One subsystem of Naive_SpecificModel_matlab (HelikarLab/COMO), a genome-scale metabolic model of Homo sapiens: 38 reactions and 34 genes.

- Nicotinamide Adenine Dinucleotide Phosphate + Retinol => Proton + Nicotinamide Adenine Dinucleotide Phosphate - Reduced + Retinal in the endoplasmic_reticulum. NADP-Retinol Dehydrogenase (EC 1.1.1.300), encoded by RDH11 or DHRS9 or RDH8 or RDH10 or RDH12 or DHRS3.
- Retinal <=> All-Trans-Retinal in the endoplasmic_reticulum. RE2651 (EC 2.5.1.18), no gene assigned.
- Water + Nicotinamide Adenine Dinucleotide + All-Trans-Retinal <=> 9-Cis-Retinoate + 2 Proton + Nicotinamide Adenine Dinucleotide - Reduced in the endoplasmic_reticulum. Retinal Dehydrogenase (EC 1.2.1.36), no gene assigned.
- All-Trans-Retinoate <=> 9-Cis-Retinoate in the endoplasmic_reticulum. RE2658 (EC 3.2.1.31), no gene assigned.
- Retinal <=> 13-Cis-Retinal in the endoplasmic_reticulum. RE2655 (EC 1.6.5.5), no gene assigned.
- Water + Nicotinamide Adenine Dinucleotide + 13-Cis-Retinal <=> 13-Cis-Retinoate + 2 Proton + Nicotinamide Adenine Dinucleotide - Reduced in the endoplasmic_reticulum. Retinal Dehydrogenase (EC 1.2.1.36), no gene assigned.
- All-Trans-Retinoate <=> 13-Cis-Retinoate in the endoplasmic_reticulum. RE2659 (EC 3.2.1.31), no gene assigned.
- 13-Cis-Retinoate + Uridine-5'-Diphosphate-Glucuronate => 13-Cis-Retinoyl Glucuronide + Uridine Diphosphate in the endoplasmic_reticulum. UDP-glucuronosyltransferase 1-10 precursor, microsomal (13-cis) (EC 2.4.1.17), encoded by UGT1A8 or UGT1A10 or UGT1A9 or UGT2B11 or UGT2B17 or UGT2B4 or UGT1A6 or UGT1A4 or UGT1A3 or UGT1A5 or UGT2B10 or UGT2B15 or UGT2B28 or UGT1A7 or UGT1A1.
- Water + Nicotinamide Adenine Dinucleotide + 13-Cis-Retinal <=> 2 Proton + Nicotinamide Adenine Dinucleotide - Reduced + All-Trans-Retinoate in the endoplasmic_reticulum. Retinal Dehydrogenase (EC 1.2.1.36), no gene assigned.
- Nicotinamide Adenine Dinucleotide + Retinol => Proton + Nicotinamide Adenine Dinucleotide - Reduced + Retinal in the endoplasmic_reticulum. Alcohol Dehydrogenase (EC 1.1.1.1, 1.1.1.105), encoded by HSD17B6 or RDH5 or ADHFE1 or SDR16C5 or ADH6 or ADH1A or ADH7 or ADH1B or ADH5 or ADH4 or ADH1C.
- Nicotinamide Adenine Dinucleotide + Retinol <=> Proton + Nicotinamide Adenine Dinucleotide - Reduced + Retinal in the cytoplasm. Retinol dehydrogenase (all-trans) (EC 1.1.1.105), encoded by RDH5 or RDH16.
- 13-Cis-Retinal <=> Retinal in the cytoplasm. HMR 6672 (EC 5.1.3.2), no gene assigned.
- Water + Nicotinamide Adenine Dinucleotide + Retinal => 2 Proton + Nicotinamide Adenine Dinucleotide - Reduced + All-Trans-Retinoate in the cytoplasm. Retinal dehydrogenase (EC 1.2.1.36), no gene assigned.
- Oxygen + 2 All-Trans-Retinoate => 2 4-Oxo-13-Cis-Retinoate in the cytoplasm. 4-oxo-retinoic acid formation (oxidation), no gene assigned.
- 4-Oxo-13-Cis-Retinoate <=> 13-Cis-Oxo-Retinoic Acid in the cytoplasm. 13-cis-4-oxo-retinoic acid isomerase (EC 1.2.1.36), no gene assigned.
- Proton + Nicotinamide Adenine Dinucleotide Phosphate - Reduced + Oxygen + All-Trans-Retinoate => Water + 4 Hydroxy Retinoic Acid + Nicotinamide Adenine Dinucleotide Phosphate in the cytoplasm. Retinoic acid hydroxylation (P450) (EC 1.14.14.1), no gene assigned.
- All-Trans-Retinoate <=> 13-Cis-Retinoate in the cytoplasm. 13-cis-retinoic acid isomerase, encoded by GSTM1.
- 2 13-Cis-Retinoate + Oxygen => 2 13-Cis-Oxo-Retinoic Acid in the cytoplasm. 13-cis-4-oxo-retinoic acid formation (oxidation), no gene assigned.
- All-Trans-Retinoate <=> 9-Cis-Retinoate in the cytoplasm. RE2658, no gene assigned.
- Water + Nicotinamide Adenine Dinucleotide Phosphate + Retinal => 2 Proton + Nicotinamide Adenine Dinucleotide Phosphate - Reduced + All-Trans-Retinoate in the cytoplasm. Retinal dehydrogenase (NADPH) (EC 1.2.3.1), no gene assigned.
- Retinal <=> 11-Cis-Retinal in the cytoplasm. Retinal isomerase (11-cis) (EC 5.2.1.3), no gene assigned.
- Nicotinamide Adenine Dinucleotide + 11-Cis-Retinol <=> Proton + Nicotinamide Adenine Dinucleotide - Reduced + 11-Cis-Retinal in the cytoplasm. Retinol dehydrogenase (11-cis,NADH) (EC 1.1.1.105), encoded by RDH5.
- Retinal <=> All-Trans-Retinal in the cytoplasm. Retinal isomerase (9-cis) (EC 5.2.1.3), no gene assigned.
- Nicotinamide Adenine Dinucleotide + 9-Cis-Retinol <=> Proton + Nicotinamide Adenine Dinucleotide - Reduced + All-Trans-Retinal in the cytoplasm. Retinol dehydrogenase (9-cis,NADH) (EC 1.1.1.105), encoded by RDH5.
- R Total 2 Coenzyme A + Retinol => Coenzyme A + Fatty Acid Retinol in the cytoplasm. Retinol acyltransferase (EC 2.3.1.76), no gene assigned.
- Fatty Acid 9-Cis-Retinol + Water => R Total 2 Position + Proton + 9-Cis-Retinol in the extracellular. Retinyl ester hydrolase (9-cis), extracellular (EC 2.7.1.47), no gene assigned.
- Fatty Acid 11-Cis-Retinol + Water => R Total 2 Position + Proton + 11-Cis-Retinol in the extracellular. Retinyl ester hydrolase (11-cis), extracellular (EC 1.1.1.105), no gene assigned.
- Water + Fatty Acid Retinol => R Total 2 Position + Proton + Retinol in the extracellular. Retinyl ester hydrolase, extracellular (EC 1.1.1.105), no gene assigned.
- Retinol <=> 11-Cis-Retinol in the cytoplasm. Retinol isomerase (11-cis) (EC 5.2.1.7), no gene assigned.
- Phosphatidylcholine + 11-Cis-Retinol => Fatty Acid 11-Cis-Retinol + 1-Acyl-Sn-Glycero-3-Phosphocholine in the cytoplasm. Lecithin retinol acyltransferase (11-cis) (EC 1.14.14.1), no gene assigned.
- Fatty Acid 11-Cis-Retinol + Water => R Total 2 Position + Proton + 11-Cis-Retinol in the cytoplasm. Retinyl ester hydrolase (11-cis), no gene assigned.
- Retinol <=> 9-Cis-Retinol in the cytoplasm. Retinol isomerase (9-cis) (EC 5.2.1.7), no gene assigned.
- Phosphatidylcholine + 9-Cis-Retinol => Fatty Acid 9-Cis-Retinol + 1-Acyl-Sn-Glycero-3-Phosphocholine in the cytoplasm. Lecithin retinol acyltransferase (9-cis) (EC 5.4.99.7), no gene assigned.
- Fatty Acid 9-Cis-Retinol + Water => R Total 2 Position + Proton + 9-Cis-Retinol in the cytoplasm. Retinyl ester hydrolase (9-cis), no gene assigned.
- Retinol <=> 13-Cis-Retinol in the cytoplasm. Retinol isomerase (13-cis) (EC 5.2.1.7), no gene assigned.
- Nicotinamide Adenine Dinucleotide + 13-Cis-Retinol <=> Proton + Nicotinamide Adenine Dinucleotide - Reduced + 13-Cis-Retinal in the cytoplasm. Retinol dehydrogenase (13-cis,NADH) (EC 1.1.1.105), encoded by RDH5.
- Water + Nicotinamide Adenine Dinucleotide + 13-Cis-Retinal => 13-Cis-Retinoate + 2 Proton + Nicotinamide Adenine Dinucleotide - Reduced in the cytoplasm. Retinal dehydrogenase, no gene assigned.
- Water + Nicotinamide Adenine Dinucleotide Phosphate + 13-Cis-Retinal => 13-Cis-Retinoate + 2 Proton + Nicotinamide Adenine Dinucleotide Phosphate - Reduced in the cytoplasm. Retinal dehydrogenase (NADPH), no gene assigned.

Subsystem: Vitamin A metabolism